One subsystem of GCA_900537995.1 (dienerlab/2026_strain_course), a genome-scale metabolic model of an organism or community that the file does not name: 18 reactions and 1 gene.

- H2O + O2 + Tryptamine -> NH3 + H2O2 + Indoleacetaldehyde in the cytosol. Tryptamine:oxygen oxidoreductase(deaminating)(flavin-containing) (EC 1.4.3.4), encoded by LR027880_1_3156.
- H2O + O2 + Tyramine -> NH3 + H2O2 + 4-Hydroxyphenylacetaldehyde in the cytosol. Tyramine:oxygen oxidoreductase(deaminating)(flavin-containing) (EC 1.4.3.4), encoded by LR027880_1_3156.
- H2O + O2 + Aminoacetone -> NH3 + H2O2 + 2-Oxopropanal in the cytosol. Aminoacetone:oxygen oxidoreductase(deaminating)(flavin-containing) (EC 1.4.3.4), encoded by LR027880_1_3156.
- H2O + O2 + Arterenol -> NH3 + H2O2 + 3,4-Dihydroxymandelaldehyde in the cytosol. 4-[(1R)-2-Amino-1-hydroxyethyl]-1,2-benzenediol:oxygen oxidoreductase(deaminating)(flavin-containing) (EC 1.4.3.4), encoded by LR027880_1_3156.
- H2O + O2 + Phenethylamine -> NH3 + H2O2 + alpha-Tolualdehyde in the cytosol. Phenethylamine:oxygen oxidoreductase (deaminating) (EC 1.4.3.4), encoded by LR027880_1_3156.
- H2O + O2 + Serotonin -> NH3 + H2O2 + 5-Hydroxyindoleacetaldehyde in the cytosol. 5-Hydroxytryptamine:oxygen oxidoreductase(deaminating)(flavin-containing) (EC 1.4.3.4), encoded by LR027880_1_3156.
- H2O + O2 + L-Adrenaline -> H2O2 + Methanamine + 3,4-Dihydroxymandelaldehyde in the cytosol. 4-[(1R)-1-Hydroxy-2-(methylamino)ethyl]-1,2-benzenediol:oxygen oxidoreductase(deaminating)(flavin-containing) (EC 1.4.3.4), encoded by LR027880_1_3156.
- H2O + O2 + N-Acetylputrescine -> NH3 + H2O2 + N4-Acetylaminobutanal in the cytosol. N-Acetylputrescine:oxygen oxidoreductase(deaminating)(flavin-containing) (EC 1.4.3.4), encoded by LR027880_1_3156.
- H2O + O2 + Dopamine -> NH3 + H2O2 + Protocatechuatealdehyde in the cytosol. 4-(2-Aminoethyl)-1,2-benzenediol:oxygen oxidoreductase(deaminating)(flavin-containing) (EC 1.4.3.4), encoded by LR027880_1_3156.
- H2O + O2 + 3-Methylhistamine -> NH3 + H2O2 + Methylimidazoleacetaldehyde in the cytosol. N-Methylhistamine:oxygen oxidoreductase (deaminating) (copper-containing) (EC 1.4.3.4), encoded by LR027880_1_3156.
- H2O + O2 + 3-Methoxytyramine -> NH3 + H2O2 + 3-Methoxy-4-hydroxyphenylacetaldehyde in the cytosol. 3-Methoxytyramine:oxygen oxidoreductase (deaminating) (copper-containing) (EC 1.4.3.4), encoded by LR027880_1_3156.
- H2O + O2 + L-Normetanephrine -> NH3 + H2O2 + 3-Methoxy-4-hydroxyphenylglycolaldehyde in the cytosol. L-Normetanephrine:oxygen oxidoreductase (deaminating) (copper-containing) (EC 1.4.3.4), encoded by LR027880_1_3156.
- H2O + O2 + L-Metanephrine -> H2O2 + Methanamine + 3-Methoxy-4-hydroxyphenylglycolaldehyde in the cytosol. L-Metanephrine:oxygen oxidoreductase (deaminating) (flavin-containing) (EC 1.4.3.4), encoded by LR027880_1_3156.
- O2 + 3-Hydroxykynurenamine -> NH3 + H2O2 + Quinoline-4,8-diol in the cytosol. 3-Hydroxykynurenamine:oxygen oxidoreductase(deaminating)(flavin-containing) (EC 1.4.3.4), encoded by LR027880_1_3156.
- O2 + 5-Hydroxykynurenamine -> NH3 + H2O2 + Quinoline-4,6-diol in the cytosol. 5-Hydroxykynurenamine:oxygen oxidoreductase(deaminating)(flavin-containing) (EC 1.4.3.4), encoded by LR027880_1_3156.
- H2O + O2 + Didemethylcitalopram -> NH3 + H2O2 + Citalopram aldehyde in the cytosol. didemethylcitalopram:oxygen oxidoreductase(deaminating)(flavin-containing) (EC 1.4.3.4), encoded by LR027880_1_3156.
- H2O + O2 + Citalopram -> H2O2 + Citalopram aldehyde + (CH3)2NH in the cytosol. Citalopram:oxygen oxidoreductase(deaminating)(flavin-containing) (EC 1.4.3.4), encoded by LR027880_1_3156.
- H2O + O2 + Demethylcitalopram -> H2O2 + Methanamine + Citalopram aldehyde in the cytosol. Demethylcitalopram:oxygen oxidoreductase(deaminating)(flavin-containing) (EC 1.4.3.4), encoded by LR027880_1_3156.

Subsystem: phenylethylamine degradation I